Pathway: Nicotinate and nicotinamide metabolism - Bacillus sp. CRB-7
KEGG pathway bcrb00760
Organism: Bacillus sp. CRB-7
Projected from a reference pathway through KEGG orthologs, so not all of it need apply to this organism.
Only part of this genome's gene assignments is listed here.
Class: Metabolism > Metabolism of cofactors and vitamins

NAD biosynthesis, aspartate => quinolinate => NAD (module M00115, partly present):
(1) L-Aspartate => Iminoaspartate. Reaction R00481 or R07410 or R07407.
(2) Iminoaspartate => Quinolinate. Quinolinate + 2 H2O + Orthophosphate <=> Iminoaspartate + Glycerone phosphate (R04292, EC 2.5.1.72). Catalysed by quinolinate synthase: nadA (K8M08_18885).
(3) Quinolinate => Nicotinate D-ribonucleotide. Reaction R03348.
(4) Nicotinate D-ribonucleotide <=> Deamino-NAD+. ATP + Nicotinate D-ribonucleotide <=> Diphosphate + Deamino-NAD+ (R03005, EC 2.7.7.18). Catalysed by nicotinate-nucleotide adenylyltransferase: nadD (K8M08_19350).
(5) Deamino-NAD+ => NAD+. ATP + Deamino-NAD+ + Ammonia <=> AMP + Diphosphate + NAD+ (R00189, EC 6.3.1.5). Catalysed by NAD+ synthase: nadE (K8M08_04125).

Further reactions:
* Nicotinamide D-ribonucleotide <=> NAD+. ATP + Nicotinamide D-ribonucleotide <=> Diphosphate + NAD+ (R00137, EC 2.7.7.18). Catalysed by nicotinate-nucleotide adenylyltransferase: nadD.
